# Sulfur relay system - Burkholderia humptydooensis MSMB43
KEGG pathway bud04122
Organism: Burkholderia humptydooensis MSMB43 (Prokaryotes > Bacteria > Betaproteobacteria > Burkholderia)
Derived from the reference map by orthology, which does not show that the pathway is active here.
Class: Genetic Information Processing > Folding, sorting and degradation

[Interactions and regulation (reference wiring, genes placed by orthology)]
  AQ610_06840 [iscS] activates AQ610_28925 [TST].
  AQ610_06840 [iscS] activates AQ610_11100 [tusA].
  AQ610_08270 [moaD]/AQ610_30630 [moaD] binds AQ610_16480 [moeB]/AQ610_24655 [moeB]/AQ610_30675 [moeZR].
  AQ610_08270 [moaD]/AQ610_30630 [moaD] activates AQ610_08275 [MOCS2B].
  AQ610_06840 [iscS] activates AQ610_16480 [moeB]/AQ610_24655 [moeB]/AQ610_30675 [moeZR].

[Genes]
  AQ610_06840: cysteine desulfurase [K04487; EC 2.8.1.7]
  AQ610_28925: 3-mercaptopyruvate sulfurtransferase [K01011; EC 2.8.1.1, 2.8.1.2]
  AQ610_11100: response regulator SirA [K04085; EC 2.8.1.-]
  mnmA (AQ610_03450): tRNA-specific 2-thiouridylase [K00566; EC 2.8.1.13]
  AQ610_08275: molybdenum cofactor biosynthesis protein MoaE [K03635; EC 2.8.1.12]
  AQ610_05990: cyclic pyranopterin phosphate synthase MoaA [K03639; EC 4.1.99.22]
  AQ610_08270: molybdopterin synthase sulfur carrier subunit [K03636]
  AQ610_30630: thiamine biosynthesis protein ThiS [K03636]
  AQ610_16480: molybdopterin biosynthesis protein MoeB [K21029; EC 2.7.7.80]
  AQ610_24655: dinucleotide-utilizing protein [K21029; EC 2.7.7.80]
  AQ610_30675: molybdenum cofactor biosynthesis protein MoeB [K21147; EC 2.7.7.80, 2.7.7.-, 2.8.1.11, 2.8.1.-]
  moaC (AQ610_15180): cyclic pyranopterin monophosphate synthase accessory protein [K03637; EC 4.6.1.17]
  AQ610_05820: molybdenum cofactor biosynthesis protein MogA [K03831; EC 2.7.7.75]
  AQ610_01870: thiamine biosynthesis protein ThiS [K03154]
